Pathway: Metabolic pathways - Yersinia enterocolitica FORC_002 (part 1 of 9)
KEGG pathway yef01100
Organism: Yersinia enterocolitica FORC_002 (Prokaryotes > Bacteria > Enterobacteria > Yersinia)
The steps and any description are KEGG's general ones. This genome's genes are matched to them by orthology.
Class: Pathway map

## Fatty acid biosynthesis, elongation (module M00083, complete in this genome)
1. Acetyl-[acyl-carrier protein] + Malonyl-[acyl-carrier protein] <=> Acetoacetyl-[acp]. Acetyl-[acyl-carrier protein] + Malonyl-[acyl-carrier protein] <=> Acetoacetyl-[acp] + CO2 + Acyl-carrier protein (R04355, EC 2.3.1.179, 2.3.1.41). Catalysed by 3-oxoacyl-[acyl-carrier-protein] synthase I: FORC2_0913, FORC2_1337; 3-oxoacyl-[acyl-carrier-protein] synthase II: FORC2_0916, FORC2_1602, FORC2_1669, FORC2_3305.
2. Acetoacetyl-[acp] <=> (3R)-3-Hydroxybutanoyl-[acyl-carrier protein]. (3R)-3-Hydroxybutanoyl-[acyl-carrier protein] + NADP+ <=> Acetoacetyl-[acp] + NADPH + H+ (R04533, EC 1.1.1.100). Catalysed by 3-oxoacyl-[acyl-carrier protein] reductase: FORC2_0915, FORC2_1667, FORC2_2090, FORC2_3302.
3. (3R)-3-Hydroxybutanoyl-[acyl-carrier protein] <=> But-2-enoyl-[acyl-carrier protein]. (3R)-3-Hydroxybutanoyl-[acyl-carrier protein] <=> But-2-enoyl-[acyl-carrier protein] + H2O (R04428, EC 4.2.1.59). Catalysed by 3-hydroxyacyl-[acyl-carrier protein] dehydratase / trans-2-decenoyl-[acyl-carrier protein] isomerase: FORC2_1604; 3-hydroxyacyl-[acyl-carrier-protein] dehydratase: FORC2_0877.
4. But-2-enoyl-[acyl-carrier protein] <=> Butyryl-[acp]. Butyryl-[acp] + NAD+ <=> But-2-enoyl-[acyl-carrier protein] + NADH + H+ (R04429, EC 1.3.1.9). Catalysed by enoyl-[acyl-carrier protein] reductase / trans-2-enoyl-CoA reductase (NAD+): FORC2_4126.
5. Butyryl-[acp] + Malonyl-[acyl-carrier protein] <=> 3-Oxohexanoyl-[acp]. Butyryl-[acp] + Malonyl-[acyl-carrier protein] <=> 3-Oxohexanoyl-[acp] + CO2 + Acyl-carrier protein (R04952, EC 2.3.1.179, 2.3.1.41). Catalysed by 3-oxoacyl-[acyl-carrier-protein] synthase I: FORC2_0913, FORC2_1337; 3-oxoacyl-[acyl-carrier-protein] synthase II: FORC2_0916, FORC2_1602, FORC2_1669, FORC2_3305.
6. 3-Oxohexanoyl-[acp] <=> (3R)-3-Hydroxyhexanoyl-[acyl-carrier protein]. (3R)-3-Hydroxyhexanoyl-[acyl-carrier protein] + NADP+ <=> 3-Oxohexanoyl-[acp] + NADPH + H+ (R04953, EC 1.1.1.100). Catalysed by 3-oxoacyl-[acyl-carrier protein] reductase: FORC2_0915, FORC2_1667, FORC2_2090, FORC2_3302.
7. (3R)-3-Hydroxyhexanoyl-[acyl-carrier protein] <=> trans-Hex-2-enoyl-[acp]. (3R)-3-Hydroxyhexanoyl-[acyl-carrier protein] <=> trans-Hex-2-enoyl-[acp] + H2O (R04954, EC 4.2.1.59). Catalysed by 3-hydroxyacyl-[acyl-carrier protein] dehydratase / trans-2-decenoyl-[acyl-carrier protein] isomerase: FORC2_1604; 3-hydroxyacyl-[acyl-carrier-protein] dehydratase: FORC2_0877.
8. trans-Hex-2-enoyl-[acp] <=> Hexanoyl-[acp]. Hexanoyl-[acp] + NAD+ <=> trans-Hex-2-enoyl-[acp] + NADH + H+ (R04955, EC 1.3.1.9). Catalysed by enoyl-[acyl-carrier protein] reductase / trans-2-enoyl-CoA reductase (NAD+): FORC2_4126.
9. Hexanoyl-[acp] + Malonyl-[acyl-carrier protein] <=> 3-Oxooctanoyl-[acp]. Hexanoyl-[acp] + Malonyl-[acyl-carrier protein] <=> 3-Oxooctanoyl-[acp] + CO2 + Acyl-carrier protein (R04957, EC 2.3.1.179, 2.3.1.41). Catalysed by 3-oxoacyl-[acyl-carrier-protein] synthase I: FORC2_0913, FORC2_1337; 3-oxoacyl-[acyl-carrier-protein] synthase II: FORC2_0916, FORC2_1602, FORC2_1669, FORC2_3305.
10. 3-Oxooctanoyl-[acp] <=> (3R)-3-Hydroxyoctanoyl-[acyl-carrier protein]. (3R)-3-Hydroxyoctanoyl-[acyl-carrier protein] + NADP+ <=> 3-Oxooctanoyl-[acp] + NADPH + H+ (R04536, EC 1.1.1.100). Catalysed by 3-oxoacyl-[acyl-carrier protein] reductase: FORC2_0915, FORC2_1667, FORC2_2090, FORC2_3302.
11. (3R)-3-Hydroxyoctanoyl-[acyl-carrier protein] <=> trans-Oct-2-enoyl-[acp]. (3R)-3-Hydroxyoctanoyl-[acyl-carrier protein] <=> trans-Oct-2-enoyl-[acp] + H2O (R04537, EC 4.2.1.59). Catalysed by 3-hydroxyacyl-[acyl-carrier protein] dehydratase / trans-2-decenoyl-[acyl-carrier protein] isomerase: FORC2_1604; 3-hydroxyacyl-[acyl-carrier-protein] dehydratase: FORC2_0877.
12. trans-Oct-2-enoyl-[acp] <=> Octanoyl-[acp]. Octanoyl-[acp] + NAD+ <=> trans-Oct-2-enoyl-[acp] + NADH + H+ (R04958, EC 1.3.1.9). Catalysed by enoyl-[acyl-carrier protein] reductase / trans-2-enoyl-CoA reductase (NAD+): FORC2_4126.
13. Octanoyl-[acp] + Malonyl-[acyl-carrier protein] <=> 3-Oxodecanoyl-[acp]. Octanoyl-[acp] + Malonyl-[acyl-carrier protein] <=> 3-Oxodecanoyl-[acp] + CO2 + Acyl-carrier protein (R04960, EC 2.3.1.179, 2.3.1.41). Catalysed by 3-oxoacyl-[acyl-carrier-protein] synthase I: FORC2_0913, FORC2_1337; 3-oxoacyl-[acyl-carrier-protein] synthase II: FORC2_0916, FORC2_1602, FORC2_1669, FORC2_3305.
14. 3-Oxodecanoyl-[acp] <=> (3R)-3-Hydroxydecanoyl-[acyl-carrier protein]. (3R)-3-Hydroxydecanoyl-[acyl-carrier protein] + NADP+ <=> 3-Oxodecanoyl-[acp] + NADPH (R04534, EC 1.1.1.100). Catalysed by 3-oxoacyl-[acyl-carrier protein] reductase: FORC2_0915, FORC2_1667, FORC2_2090, FORC2_3302.
15. (3R)-3-Hydroxydecanoyl-[acyl-carrier protein] <=> trans-Dec-2-enoyl-[acp]. (3R)-3-Hydroxydecanoyl-[acyl-carrier protein] <=> trans-Dec-2-enoyl-[acp] + H2O (R04535, EC 4.2.1.59). Catalysed by 3-hydroxyacyl-[acyl-carrier protein] dehydratase / trans-2-decenoyl-[acyl-carrier protein] isomerase: FORC2_1604; 3-hydroxyacyl-[acyl-carrier-protein] dehydratase: FORC2_0877.
16. trans-Dec-2-enoyl-[acp] <=> Decanoyl-[acp]. Decanoyl-[acp] + NAD+ <=> trans-Dec-2-enoyl-[acp] + NADH + H+ (R04961, EC 1.3.1.9). Catalysed by enoyl-[acyl-carrier protein] reductase / trans-2-enoyl-CoA reductase (NAD+): FORC2_4126.
17. Decanoyl-[acp] + Malonyl-[acyl-carrier protein] <=> 3-Oxododecanoyl-[acp]. Decanoyl-[acp] + Malonyl-[acyl-carrier protein] <=> 3-Oxododecanoyl-[acp] + CO2 + Acyl-carrier protein (R04963, EC 2.3.1.179, 2.3.1.41). Catalysed by 3-oxoacyl-[acyl-carrier-protein] synthase I: FORC2_0913, FORC2_1337; 3-oxoacyl-[acyl-carrier-protein] synthase II: FORC2_0916, FORC2_1602, FORC2_1669, FORC2_3305.
18. 3-Oxododecanoyl-[acp] <=> (3R)-3-Hydroxydodecanoyl-[acyl-carrier protein]. (3R)-3-Hydroxydodecanoyl-[acyl-carrier protein] + NADP+ <=> 3-Oxododecanoyl-[acp] + NADPH + H+ (R04964, EC 1.1.1.100). Catalysed by 3-oxoacyl-[acyl-carrier protein] reductase: FORC2_0915, FORC2_1667, FORC2_2090, FORC2_3302.
19. (3R)-3-Hydroxydodecanoyl-[acyl-carrier protein] <=> trans-Dodec-2-enoyl-[acp]. (3R)-3-Hydroxydodecanoyl-[acyl-carrier protein] <=> trans-Dodec-2-enoyl-[acp] + H2O (R04965, EC 4.2.1.59). Catalysed by 3-hydroxyacyl-[acyl-carrier protein] dehydratase / trans-2-decenoyl-[acyl-carrier protein] isomerase: FORC2_1604; 3-hydroxyacyl-[acyl-carrier-protein] dehydratase: FORC2_0877.
20. trans-Dodec-2-enoyl-[acp] <=> Dodecanoyl-[acyl-carrier protein]. Dodecanoyl-[acyl-carrier protein] + NAD+ <=> trans-Dodec-2-enoyl-[acp] + NADH + H+ (R04724, EC 1.3.1.9). Catalysed by enoyl-[acyl-carrier protein] reductase / trans-2-enoyl-CoA reductase (NAD+): FORC2_4126.
21. Dodecanoyl-[acyl-carrier protein] + Malonyl-[acyl-carrier protein] <=> 3-Oxotetradecanoyl-[acp]. Dodecanoyl-[acyl-carrier protein] + Malonyl-[acyl-carrier protein] <=> 3-Oxotetradecanoyl-[acp] + CO2 + Acyl-carrier protein (R04726, EC 2.3.1.179, 2.3.1.41). Catalysed by 3-oxoacyl-[acyl-carrier-protein] synthase I: FORC2_0913, FORC2_1337; 3-oxoacyl-[acyl-carrier-protein] synthase II: FORC2_0916, FORC2_1602, FORC2_1669, FORC2_3305.
22. 3-Oxotetradecanoyl-[acp] <=> (3R)-3-Hydroxytetradecanoyl-[acyl-carrier protein]. (3R)-3-Hydroxytetradecanoyl-[acyl-carrier protein] + NADP+ <=> 3-Oxotetradecanoyl-[acp] + NADPH + H+ (R04566, EC 1.1.1.100). Catalysed by 3-oxoacyl-[acyl-carrier protein] reductase: FORC2_0915, FORC2_1667, FORC2_2090, FORC2_3302.
23. (3R)-3-Hydroxytetradecanoyl-[acyl-carrier protein] <=> trans-Tetradec-2-enoyl-[acp]. (3R)-3-Hydroxytetradecanoyl-[acyl-carrier protein] <=> trans-Tetradec-2-enoyl-[acp] + H2O (R04568, EC 4.2.1.59). Catalysed by 3-hydroxyacyl-[acyl-carrier protein] dehydratase / trans-2-decenoyl-[acyl-carrier protein] isomerase: FORC2_1604; 3-hydroxyacyl-[acyl-carrier-protein] dehydratase: FORC2_0877.
24. trans-Tetradec-2-enoyl-[acp] <=> Tetradecanoyl-[acp]. Tetradecanoyl-[acp] + NAD+ <=> trans-Tetradec-2-enoyl-[acp] + NADH + H+ (R04966, EC 1.3.1.9). Catalysed by enoyl-[acyl-carrier protein] reductase / trans-2-enoyl-CoA reductase (NAD+): FORC2_4126.
25. Tetradecanoyl-[acp] + Malonyl-[acyl-carrier protein] <=> 3-Oxohexadecanoyl-[acp]. Tetradecanoyl-[acp] + Malonyl-[acyl-carrier protein] <=> 3-Oxohexadecanoyl-[acp] + CO2 + Acyl-carrier protein (R04968, EC 2.3.1.179, 2.3.1.41). Catalysed by 3-oxoacyl-[acyl-carrier-protein] synthase I: FORC2_0913, FORC2_1337; 3-oxoacyl-[acyl-carrier-protein] synthase II: FORC2_0916, FORC2_1602, FORC2_1669, FORC2_3305.
26. 3-Oxohexadecanoyl-[acp] <=> (3R)-3-Hydroxypalmitoyl-[acyl-carrier protein]. (3R)-3-Hydroxypalmitoyl-[acyl-carrier protein] + NADP+ <=> 3-Oxohexadecanoyl-[acp] + NADPH + H+ (R04543, EC 1.1.1.100). Catalysed by 3-oxoacyl-[acyl-carrier protein] reductase: FORC2_0915, FORC2_1667, FORC2_2090, FORC2_3302.
27. (3R)-3-Hydroxypalmitoyl-[acyl-carrier protein] <=> trans-Hexadec-2-enoyl-[acp]. (3R)-3-Hydroxypalmitoyl-[acyl-carrier protein] <=> trans-Hexadec-2-enoyl-[acp] + H2O (R04544, EC 4.2.1.59). Catalysed by 3-hydroxyacyl-[acyl-carrier protein] dehydratase / trans-2-decenoyl-[acyl-carrier protein] isomerase: FORC2_1604; 3-hydroxyacyl-[acyl-carrier-protein] dehydratase: FORC2_0877.
28. trans-Hexadec-2-enoyl-[acp] <=> Hexadecanoyl-[acp]. Hexadecanoyl-[acp] + NAD+ <=> trans-Hexadec-2-enoyl-[acp] + NADH + H+ (R04969, EC 1.3.1.9). Catalysed by enoyl-[acyl-carrier protein] reductase / trans-2-enoyl-CoA reductase (NAD+): FORC2_4126.

## beta-Oxidation (module M00087, complete in this genome)
1. Palmitoyl-CoA <=> trans-Hexadec-2-enoyl-CoA. Palmitoyl-CoA + FAD <=> trans-Hexadec-2-enoyl-CoA + FADH2 (R01279, EC 1.3.99.-). Catalysed by acyl-CoA dehydrogenase: FORC2_3180.
2. trans-Hexadec-2-enoyl-CoA <=> (S)-3-Hydroxyhexadecanoyl-CoA. (S)-3-Hydroxyhexadecanoyl-CoA <=> trans-Hexadec-2-enoyl-CoA + H2O (R04738, EC 4.2.1.17). Catalysed by 3-hydroxyacyl-CoA dehydrogenase / enoyl-CoA hydratase / 3-hydroxybutyryl-CoA epimerase: FORC2_1327; 3-hydroxyacyl-CoA dehydrogenase / enoyl-CoA hydratase / 3-hydroxybutyryl-CoA epimerase / enoyl-CoA isomerase: FORC2_3835.
3. (S)-3-Hydroxyhexadecanoyl-CoA <=> 3-Oxopalmitoyl-CoA. (S)-3-Hydroxyhexadecanoyl-CoA + NAD+ <=> 3-Oxopalmitoyl-CoA + NADH + H+ (R04737, EC 1.1.1.35). Catalysed by 3-hydroxyacyl-CoA dehydrogenase / enoyl-CoA hydratase / 3-hydroxybutyryl-CoA epimerase: FORC2_1327; 3-hydroxyacyl-CoA dehydrogenase / enoyl-CoA hydratase / 3-hydroxybutyryl-CoA epimerase / enoyl-CoA isomerase: FORC2_3835.
4. 3-Oxopalmitoyl-CoA <=> Tetradecanoyl-CoA + Acetyl-CoA. Tetradecanoyl-CoA + Acetyl-CoA <=> CoA + 3-Oxopalmitoyl-CoA (R03991, EC 2.3.1.16). Catalysed by acetyl-CoA acyltransferase: FORC2_1326, FORC2_3836.
5. Tetradecanoyl-CoA <=> trans-Tetradec-2-enoyl-CoA. Tetradecanoyl-CoA + FAD <=> trans-Tetradec-2-enoyl-CoA + FADH2 (R03990, EC 1.3.99.-). Catalysed by acyl-CoA dehydrogenase: FORC2_3180.
6. trans-Tetradec-2-enoyl-CoA <=> (S)-3-Hydroxytetradecanoyl-CoA. (S)-3-Hydroxytetradecanoyl-CoA <=> trans-Tetradec-2-enoyl-CoA + H2O (R04740, EC 4.2.1.17). Catalysed by 3-hydroxyacyl-CoA dehydrogenase / enoyl-CoA hydratase / 3-hydroxybutyryl-CoA epimerase: FORC2_1327; 3-hydroxyacyl-CoA dehydrogenase / enoyl-CoA hydratase / 3-hydroxybutyryl-CoA epimerase / enoyl-CoA isomerase: FORC2_3835.
7. (S)-3-Hydroxytetradecanoyl-CoA <=> 3-Oxotetradecanoyl-CoA. (S)-3-Hydroxytetradecanoyl-CoA + NAD+ <=> 3-Oxotetradecanoyl-CoA + NADH (R04739, EC 1.1.1.35). Catalysed by 3-hydroxyacyl-CoA dehydrogenase / enoyl-CoA hydratase / 3-hydroxybutyryl-CoA epimerase: FORC2_1327; 3-hydroxyacyl-CoA dehydrogenase / enoyl-CoA hydratase / 3-hydroxybutyryl-CoA epimerase / enoyl-CoA isomerase: FORC2_3835.
8. 3-Oxotetradecanoyl-CoA <=> Lauroyl-CoA + Acetyl-CoA. Lauroyl-CoA + Acetyl-CoA <=> CoA + 3-Oxotetradecanoyl-CoA (R03858, EC 2.3.1.16). Catalysed by acetyl-CoA acyltransferase: FORC2_1326, FORC2_3836.
9. Lauroyl-CoA <=> 2-trans-Dodecenoyl-CoA. Lauroyl-CoA + FAD <=> 2-trans-Dodecenoyl-CoA + FADH2 (R03857, EC 1.3.99.-). Catalysed by acyl-CoA dehydrogenase: FORC2_3180.
10. 2-trans-Dodecenoyl-CoA <=> (S)-3-Hydroxydodecanoyl-CoA. (S)-3-Hydroxydodecanoyl-CoA <=> 2-trans-Dodecenoyl-CoA + H2O (R04170, EC 4.2.1.17). Catalysed by 3-hydroxyacyl-CoA dehydrogenase / enoyl-CoA hydratase / 3-hydroxybutyryl-CoA epimerase: FORC2_1327; 3-hydroxyacyl-CoA dehydrogenase / enoyl-CoA hydratase / 3-hydroxybutyryl-CoA epimerase / enoyl-CoA isomerase: FORC2_3835.
11. (S)-3-Hydroxydodecanoyl-CoA <=> 3-Oxododecanoyl-CoA. (S)-3-Hydroxydodecanoyl-CoA + NAD+ <=> 3-Oxododecanoyl-CoA + NADH + H+ (R04741, EC 1.1.1.35). Catalysed by 3-hydroxyacyl-CoA dehydrogenase / enoyl-CoA hydratase / 3-hydroxybutyryl-CoA epimerase: FORC2_1327; 3-hydroxyacyl-CoA dehydrogenase / enoyl-CoA hydratase / 3-hydroxybutyryl-CoA epimerase / enoyl-CoA isomerase: FORC2_3835.
12. 3-Oxododecanoyl-CoA <=> Decanoyl-CoA + Acetyl-CoA. Decanoyl-CoA + Acetyl-CoA <=> CoA + 3-Oxododecanoyl-CoA (R04742, EC 2.3.1.16). Catalysed by acetyl-CoA acyltransferase: FORC2_1326, FORC2_3836.
13. Decanoyl-CoA <=> trans-Dec-2-enoyl-CoA. Decanoyl-CoA + FAD <=> trans-Dec-2-enoyl-CoA + FADH2 (R04754, EC 1.3.99.-). Catalysed by acyl-CoA dehydrogenase: FORC2_3180.
14. trans-Dec-2-enoyl-CoA <=> (S)-Hydroxydecanoyl-CoA. (S)-Hydroxydecanoyl-CoA <=> trans-Dec-2-enoyl-CoA + H2O (R04744, EC 4.2.1.17). Catalysed by 3-hydroxyacyl-CoA dehydrogenase / enoyl-CoA hydratase / 3-hydroxybutyryl-CoA epimerase: FORC2_1327; 3-hydroxyacyl-CoA dehydrogenase / enoyl-CoA hydratase / 3-hydroxybutyryl-CoA epimerase / enoyl-CoA isomerase: FORC2_3835.
15. (S)-Hydroxydecanoyl-CoA <=> 3-Oxodecanoyl-CoA. Reaction R04743. No gene is listed for this step.
16. 3-Oxodecanoyl-CoA <=> Octanoyl-CoA + Acetyl-CoA. Octanoyl-CoA + Acetyl-CoA <=> CoA + 3-Oxodecanoyl-CoA (R03778, EC 2.3.1.16). Catalysed by acetyl-CoA acyltransferase: FORC2_1326, FORC2_3836.
17. Octanoyl-CoA <=> trans-Oct-2-enoyl-CoA. Octanoyl-CoA + FAD <=> trans-Oct-2-enoyl-CoA + FADH2 (R03777, EC 1.3.99.-). Catalysed by acyl-CoA dehydrogenase: FORC2_3180.
18. trans-Oct-2-enoyl-CoA <=> (S)-3-Hydroxyoctanoyl-CoA. (S)-3-Hydroxyoctanoyl-CoA <=> trans-Oct-2-enoyl-CoA + H2O (R04746, EC 4.2.1.17). Catalysed by 3-hydroxyacyl-CoA dehydrogenase / enoyl-CoA hydratase / 3-hydroxybutyryl-CoA epimerase: FORC2_1327; 3-hydroxyacyl-CoA dehydrogenase / enoyl-CoA hydratase / 3-hydroxybutyryl-CoA epimerase / enoyl-CoA isomerase: FORC2_3835.
19. (S)-3-Hydroxyoctanoyl-CoA <=> 3-Oxooctanoyl-CoA. (S)-3-Hydroxyoctanoyl-CoA + NAD+ <=> 3-Oxooctanoyl-CoA + NADH + H+ (R04745, EC 1.1.1.35). Catalysed by 3-hydroxyacyl-CoA dehydrogenase / enoyl-CoA hydratase / 3-hydroxybutyryl-CoA epimerase: FORC2_1327; 3-hydroxyacyl-CoA dehydrogenase / enoyl-CoA hydratase / 3-hydroxybutyryl-CoA epimerase / enoyl-CoA isomerase: FORC2_3835.
20. 3-Oxooctanoyl-CoA <=> Hexanoyl-CoA + Acetyl-CoA. Hexanoyl-CoA + Acetyl-CoA <=> CoA + 3-Oxooctanoyl-CoA (R04747, EC 2.3.1.16). Catalysed by acetyl-CoA acyltransferase: FORC2_1326, FORC2_3836.
21. Hexanoyl-CoA <=> trans-Hex-2-enoyl-CoA. Hexanoyl-CoA + FAD <=> trans-Hex-2-enoyl-CoA + FADH2 (R04751, EC 1.3.99.-). Catalysed by acyl-CoA dehydrogenase: FORC2_3180.
22. trans-Hex-2-enoyl-CoA <=> (S)-Hydroxyhexanoyl-CoA. (S)-Hydroxyhexanoyl-CoA <=> trans-Hex-2-enoyl-CoA + H2O (R04749, EC 4.2.1.17). Catalysed by 3-hydroxyacyl-CoA dehydrogenase / enoyl-CoA hydratase / 3-hydroxybutyryl-CoA epimerase: FORC2_1327; 3-hydroxyacyl-CoA dehydrogenase / enoyl-CoA hydratase / 3-hydroxybutyryl-CoA epimerase / enoyl-CoA isomerase: FORC2_3835.
23. (S)-Hydroxyhexanoyl-CoA <=> 3-Oxohexanoyl-CoA. (S)-Hydroxyhexanoyl-CoA + NAD+ <=> 3-Oxohexanoyl-CoA + NADH + H+ (R04748, EC 1.1.1.35). Catalysed by 3-hydroxyacyl-CoA dehydrogenase / enoyl-CoA hydratase / 3-hydroxybutyryl-CoA epimerase: FORC2_1327; 3-hydroxyacyl-CoA dehydrogenase / enoyl-CoA hydratase / 3-hydroxybutyryl-CoA epimerase / enoyl-CoA isomerase: FORC2_3835.
24. 3-Oxohexanoyl-CoA <=> Butanoyl-CoA + Acetyl-CoA. Acetyl-CoA + Butanoyl-CoA <=> CoA + 3-Oxohexanoyl-CoA (R01177, EC 2.3.1.16). Catalysed by acetyl-CoA acyltransferase: FORC2_1326, FORC2_3836.
25. Butanoyl-CoA <=> Crotonoyl-CoA. Butanoyl-CoA + FAD <=> FADH2 + Crotonoyl-CoA (R01175, EC 1.3.99.-). Catalysed by acyl-CoA dehydrogenase: FORC2_3180.
26. Crotonoyl-CoA <=> (S)-3-Hydroxybutanoyl-CoA. (S)-3-Hydroxybutanoyl-CoA <=> Crotonoyl-CoA + H2O (R03026, EC 4.2.1.17). Catalysed by 3-hydroxyacyl-CoA dehydrogenase / enoyl-CoA hydratase / 3-hydroxybutyryl-CoA epimerase: FORC2_1327; 3-hydroxyacyl-CoA dehydrogenase / enoyl-CoA hydratase / 3-hydroxybutyryl-CoA epimerase / enoyl-CoA isomerase: FORC2_3835.
27. (S)-3-Hydroxybutanoyl-CoA <=> Acetoacetyl-CoA. (S)-3-Hydroxybutanoyl-CoA + NAD+ <=> Acetoacetyl-CoA + NADH + H+ (R01975, EC 1.1.1.35). Catalysed by 3-hydroxyacyl-CoA dehydrogenase / enoyl-CoA hydratase / 3-hydroxybutyryl-CoA epimerase: FORC2_1327; 3-hydroxyacyl-CoA dehydrogenase / enoyl-CoA hydratase / 3-hydroxybutyryl-CoA epimerase / enoyl-CoA isomerase: FORC2_3835.
28. Acetoacetyl-CoA <=> Acetyl-CoA. 2 Acetyl-CoA <=> CoA + Acetoacetyl-CoA (R00238, EC 2.3.1.16). Catalysed by acetyl-CoA acyltransferase: FORC2_1326, FORC2_3836.

## Tetrahydrofolate biosynthesis, GTP => THF (module M00126, complete in this genome)
1. GTP <=> Formamidopyrimidine nucleoside triphosphate. GTP + H2O <=> Formamidopyrimidine nucleoside triphosphate (R00428, EC 3.5.4.16). Catalysed by GTP cyclohydrolase IA: FORC2_2798.
2. Formamidopyrimidine nucleoside triphosphate <=> 2,5-Diaminopyrimidine nucleoside triphosphate. Formamidopyrimidine nucleoside triphosphate + H2O <=> 2,5-Diaminopyrimidine nucleoside triphosphate + Formate (R05046, EC 3.5.4.16). Catalysed by GTP cyclohydrolase IA: FORC2_2798.
3. 2,5-Diaminopyrimidine nucleoside triphosphate <=> 2,5-Diamino-6-(5'-triphosphoryl-3',4'-trihydroxy-2'-oxopentyl)-amino-4-oxopyrimidine (R05048, EC 3.5.4.16). Catalysed by GTP cyclohydrolase IA: FORC2_2798.
4. 2,5-Diamino-6-(5'-triphosphoryl-3',4'-trihydroxy-2'-oxopentyl)-amino-4-oxopyrimidine <=> 7,8-Dihydroneopterin 3'-triphosphate. 7,8-Dihydroneopterin 3'-triphosphate + H2O <=> 2,5-Diamino-6-(5'-triphosphoryl-3',4'-trihydroxy-2'-oxopentyl)-amino-4-oxopyrimidine (R04639, EC 3.5.4.16). Catalysed by GTP cyclohydrolase IA: FORC2_2798.
5. 7,8-Dihydroneopterin 3'-triphosphate <=> Dihydroneopterin phosphate. 7,8-Dihydroneopterin 3'-triphosphate + H2O <=> Dihydroneopterin phosphate + Diphosphate (R04638, EC 3.6.1.67). Catalysed by dihydroneopterin triphosphate diphosphatase: FORC2_1866.
6. Dihydroneopterin phosphate <=> 7,8-Dihydroneopterin. Reaction R04621. No gene is listed for this step.
* Alternative to steps 5-6: 7,8-Dihydroneopterin 3'-triphosphate <=> 7,8-Dihydroneopterin. 7,8-Dihydroneopterin 3'-triphosphate + 3 H2O <=> 7,8-Dihydroneopterin + 3 Orthophosphate (R04620, EC 3.1.3.1). Catalysed by alkaline phosphatase: FORC2_2089.
7. 7,8-Dihydroneopterin <=> 6-(Hydroxymethyl)-7,8-dihydropterin. 7,8-Dihydroneopterin <=> Glycolaldehyde + 6-(Hydroxymethyl)-7,8-dihydropterin (R03504, EC 4.1.2.25). Catalysed by 7,8-dihydroneopterin aldolase/epimerase/oxygenase: FORC2_0575.
8. 6-(Hydroxymethyl)-7,8-dihydropterin <=> 6-Hydroxymethyl-7,8-dihydropterin diphosphate. ATP + 6-(Hydroxymethyl)-7,8-dihydropterin <=> AMP + 6-Hydroxymethyl-7,8-dihydropterin diphosphate (R03503, EC 2.7.6.3). Catalysed by 2-amino-4-hydroxy-6-hydroxymethyldihydropteridine diphosphokinase: FORC2_3376.
9. From the product of step 7: 6-(Hydroxymethyl)-7,8-dihydropterin <=> Dihydropteroate. 6-(Hydroxymethyl)-7,8-dihydropterin + 4-Aminobenzoate <=> Dihydropteroate + H2O (R03066, EC 2.5.1.15). Catalysed by dihydropteroate synthase: FORC2_3657.
10. From the product of step 8: 6-Hydroxymethyl-7,8-dihydropterin diphosphate <=> Dihydropteroate. 6-Hydroxymethyl-7,8-dihydropterin diphosphate + 4-Aminobenzoate <=> Diphosphate + Dihydropteroate (R03067, EC 2.5.1.15). Catalysed by dihydropteroate synthase: FORC2_3657.
11. Dihydropteroate <=> Dihydrofolate. ATP + Dihydropteroate + L-Glutamate <=> ADP + Orthophosphate + Dihydrofolate (R02237, EC 6.3.2.12, 6.3.2.17). Catalysed by dihydrofolate synthase / folylpolyglutamate synthase: FORC2_1362.
12. Dihydrofolate <=> Tetrahydrofolate. Tetrahydrofolate + NAD+ <=> Dihydrofolate + NADH + H+ (R00936, EC 1.5.1.3). Catalysed by dihydrofolate reductase: FORC2_3470. Alternatively: Tetrahydrofolate + NADP+ <=> Dihydrofolate + NADPH + H+ (R00939, EC 1.5.1.3). Catalysed by dihydrofolate reductase: FORC2_3470.

## De novo purine biosynthesis, PRPP + glutamine => IMP (module M00048, complete in this genome)
1. 5-Phospho-alpha-D-ribose 1-diphosphate + L-Glutamine <=> 5-Phosphoribosylamine. 5-Phosphoribosylamine + Diphosphate + L-Glutamate <=> L-Glutamine + 5-Phospho-alpha-D-ribose 1-diphosphate + H2O (R01072, EC 2.4.2.14). Catalysed by amidophosphoribosyltransferase: FORC2_1365.
2. 5-Phosphoribosylamine <=> 5'-Phosphoribosylglycinamide. ATP + 5-Phosphoribosylamine + Glycine <=> ADP + Orthophosphate + 5'-Phosphoribosylglycinamide (R04144, EC 6.3.4.13). Catalysed by phosphoribosylamine---glycine ligase: FORC2_3803.
3. 5'-Phosphoribosylglycinamide <=> 5'-Phosphoribosyl-N-formylglycinamide. 10-Formyltetrahydrofolate + 5'-Phosphoribosylglycinamide <=> Tetrahydrofolate + 5'-Phosphoribosyl-N-formylglycinamide (R04325, EC 2.1.2.2). Catalysed by phosphoribosylglycinamide formyltransferase 1: FORC2_1138. Alternatively: Formate + ATP + 5'-Phosphoribosylglycinamide <=> ADP + Orthophosphate + 5'-Phosphoribosyl-N-formylglycinamide (R06974, EC 6.3.1.21). Catalysed by phosphoribosylglycinamide formyltransferase 2: FORC2_1774.
4. 5'-Phosphoribosyl-N-formylglycinamide <=> 2-(Formamido)-N1-(5'-phosphoribosyl)acetamidine. ATP + 5'-Phosphoribosyl-N-formylglycinamide + L-Glutamine + H2O <=> ADP + Orthophosphate + 2-(Formamido)-N1-(5'-phosphoribosyl)acetamidine + L-Glutamate (R04463, EC 6.3.5.3). Catalysed by phosphoribosylformylglycinamidine synthase: FORC2_1047.
5. 2-(Formamido)-N1-(5'-phosphoribosyl)acetamidine <=> Aminoimidazole ribotide. ATP + 2-(Formamido)-N1-(5'-phosphoribosyl)acetamidine <=> ADP + Orthophosphate + Aminoimidazole ribotide (R04208, EC 6.3.3.1). Catalysed by phosphoribosylformylglycinamidine cyclo-ligase: FORC2_1139.
6. Aminoimidazole ribotide <=> 5-Carboxyamino-1-(5-phospho-D-ribosyl)imidazole. ATP + Aminoimidazole ribotide + HCO3- <=> ADP + Orthophosphate + 5-Carboxyamino-1-(5-phospho-D-ribosyl)imidazole (R07404, EC 6.3.4.18). Catalysed by 5-(carboxyamino)imidazole ribonucleotide synthase: FORC2_3025.
7. 5-Carboxyamino-1-(5-phospho-D-ribosyl)imidazole <=> 1-(5-Phospho-D-ribosyl)-5-amino-4-imidazolecarboxylate (R07405, EC 5.4.99.18). Catalysed by 5-(carboxyamino)imidazole ribonucleotide mutase: FORC2_3024.
8. 1-(5-Phospho-D-ribosyl)-5-amino-4-imidazolecarboxylate <=> 1-(5'-Phosphoribosyl)-5-amino-4-(N-succinocarboxamide)-imidazole. ATP + 1-(5-Phospho-D-ribosyl)-5-amino-4-imidazolecarboxylate + L-Aspartate <=> ADP + Orthophosphate + 1-(5'-Phosphoribosyl)-5-amino-4-(N-succinocarboxamide)-imidazole (R04591, EC 6.3.2.6). Catalysed by phosphoribosylaminoimidazole-succinocarboxamide synthase: FORC2_1150.
9. 1-(5'-Phosphoribosyl)-5-amino-4-(N-succinocarboxamide)-imidazole <=> 1-(5'-Phosphoribosyl)-5-amino-4-imidazolecarboxamide. 1-(5'-Phosphoribosyl)-5-amino-4-(N-succinocarboxamide)-imidazole <=> Fumarate + 1-(5'-Phosphoribosyl)-5-amino-4-imidazolecarboxamide (R04559, EC 4.3.2.2). Catalysed by adenylosuccinate lyase: FORC2_1697.
10. 1-(5'-Phosphoribosyl)-5-amino-4-imidazolecarboxamide <=> 1-(5'-Phosphoribosyl)-5-formamido-4-imidazolecarboxamide. 10-Formyltetrahydrofolate + 1-(5'-Phosphoribosyl)-5-amino-4-imidazolecarboxamide <=> Tetrahydrofolate + 1-(5'-Phosphoribosyl)-5-formamido-4-imidazolecarboxamide (R04560, EC 2.1.2.3). Catalysed by phosphoribosylaminoimidazolecarboxamide formyltransferase / IMP cyclohydrolase: FORC2_3802.
11. 1-(5'-Phosphoribosyl)-5-formamido-4-imidazolecarboxamide <=> IMP. IMP + H2O <=> 1-(5'-Phosphoribosyl)-5-formamido-4-imidazolecarboxamide (R01127, EC 3.5.4.10). Catalysed by phosphoribosylaminoimidazolecarboxamide formyltransferase / IMP cyclohydrolase: FORC2_3802.

## Pentose phosphate pathway (Pentose phosphate cycle) (module M00004, complete in this genome)
1. beta-D-Glucose 6-phosphate <=> D-Glucono-1,5-lactone 6-phosphate. beta-D-Glucose 6-phosphate + NADP+ <=> D-Glucono-1,5-lactone 6-phosphate + NADPH + H+ (R02736, EC 1.1.1.363, 1.1.1.49). Catalysed by glucose-6-phosphate 1-dehydrogenase: FORC2_1879. Alternatively: beta-D-Glucose 6-phosphate + NAD+ <=> D-Glucono-1,5-lactone 6-phosphate + NADH + H+ (R10907, EC 1.1.1.363). Catalysed by glucose-6-phosphate 1-dehydrogenase: FORC2_1879.
2. D-Glucono-1,5-lactone 6-phosphate <=> 6-Phospho-D-gluconate. D-Glucono-1,5-lactone 6-phosphate + H2O <=> 6-Phospho-D-gluconate (R02035, EC 3.1.1.31). Catalysed by 6-phosphogluconolactonase: FORC2_0430, FORC2_2889.
3. 6-Phospho-D-gluconate <=> D-Ribulose 5-phosphate. 6-Phospho-D-gluconate + NADP+ <=> D-Ribulose 5-phosphate + CO2 + NADPH + H+ (R01528, EC 1.1.1.44). Catalysed by 6-phosphogluconate dehydrogenase: FORC2_2756. Alternatively: 6-Phospho-D-gluconate + NAD+ <=> D-Ribulose 5-phosphate + CO2 + NADH + H+ (R10221, EC 1.1.1.343). Catalysed by 6-phosphogluconate dehydrogenase: FORC2_2756.
4. D-Ribulose 5-phosphate <=> D-Xylulose 5-phosphate (R01529, EC 5.1.3.1). Catalysed by ribulose-phosphate 3-epimerase: FORC2_0223.
5. From the product of step 3: D-Ribulose 5-phosphate <=> D-Ribose 5-phosphate. D-Ribose 5-phosphate <=> D-Ribulose 5-phosphate (R01056, EC 5.3.1.6). Catalysed by ribose 5-phosphate isomerase A: FORC2_0734.
6. D-Ribose 5-phosphate + D-Xylulose 5-phosphate <=> Sedoheptulose 7-phosphate + D-Glyceraldehyde 3-phosphate. Sedoheptulose 7-phosphate + D-Glyceraldehyde 3-phosphate <=> D-Ribose 5-phosphate + D-Xylulose 5-phosphate (R01641, EC 2.2.1.1). Catalysed by transketolase: FORC2_0726, FORC2_3246, FORC2_3247.
7. Sedoheptulose 7-phosphate + D-Glyceraldehyde 3-phosphate <=> D-Erythrose 4-phosphate + D-Fructose 6-phosphate (R08575, EC 2.2.1.2). Catalysed by transaldolase: FORC2_3491.
8. D-Erythrose 4-phosphate + D-Xylulose 5-phosphate <=> D-Fructose 6-phosphate + D-Glyceraldehyde 3-phosphate. D-Fructose 6-phosphate + D-Glyceraldehyde 3-phosphate <=> D-Erythrose 4-phosphate + D-Xylulose 5-phosphate (R01067, EC 2.2.1.1). Catalysed by transketolase: FORC2_0726, FORC2_3246, FORC2_3247.
9. D-Fructose 6-phosphate <=> alpha-D-Glucose 6-phosphate. alpha-D-Glucose 6-phosphate <=> D-Fructose 6-phosphate (R13199, EC 5.3.1.9). Catalysed by glucose-6-phosphate isomerase: FORC2_0321.
10. alpha-D-Glucose 6-phosphate <=> beta-D-Glucose 6-phosphate (R02739, EC 5.1.3.15, 5.3.1.9). Catalysed by glucose-6-phosphate 1-epimerase: FORC2_1914; glucose-6-phosphate isomerase: FORC2_0321.

## Citrate cycle (TCA cycle, Krebs cycle) (module M00009, complete in this genome)
1. Acetyl-CoA + Oxaloacetate <=> Citrate. Citrate + CoA <=> Acetyl-CoA + H2O + Oxaloacetate (R00351, EC 2.3.3.1). Catalysed by citrate synthase: FORC2_2929.
2. Citrate <=> Isocitrate. Citrate <=> cis-Aconitate + H2O (R01325, EC 4.2.1.3). Catalysed by aconitate hydratase 2 / 2-methylisocitrate dehydratase: FORC2_3396; aconitate hydratase A / 2-methylisocitrate dehydratase: FORC2_1987. Then: Isocitrate <=> cis-Aconitate + H2O (R01900, EC 4.2.1.3). Catalysed by aconitate hydratase 2 / 2-methylisocitrate dehydratase: FORC2_3396; aconitate hydratase A / 2-methylisocitrate dehydratase: FORC2_1987. Alternatively: Citrate <=> Isocitrate (R01324, EC 4.2.1.3). Catalysed by aconitate hydratase 2 / 2-methylisocitrate dehydratase: FORC2_3396; aconitate hydratase A / 2-methylisocitrate dehydratase: FORC2_1987.
3. Isocitrate <=> 2-Oxoglutarate. Isocitrate + NADP+ <=> Oxalosuccinate + NADPH + H+ (R01899, EC 1.1.1.42). Catalysed by isocitrate dehydrogenase: FORC2_1702. Then: Oxalosuccinate <=> 2-Oxoglutarate + CO2 (R00268, EC 1.1.1.42). Catalysed by isocitrate dehydrogenase: FORC2_1702. Alternatively: Isocitrate + NADP+ <=> 2-Oxoglutarate + CO2 + NADPH + H+ (R00267, EC 1.1.1.42). Catalysed by isocitrate dehydrogenase: FORC2_1702.
4. 2-Oxoglutarate + Enzyme N6-(lipoyl)lysine => [Dihydrolipoyllysine-residue succinyltransferase] S-succinyldihydrolipoyllysine. 2-Oxoglutarate + Thiamin diphosphate <=> 3-Carboxy-1-hydroxypropyl-ThPP + CO2 (R00621, EC 1.2.4.2). Catalysed by 2-oxoglutarate dehydrogenase E1 component: FORC2_2924. Then: 3-Carboxy-1-hydroxypropyl-ThPP + Enzyme N6-(lipoyl)lysine <=> [Dihydrolipoyllysine-residue succinyltransferase] S-succinyldihydrolipoyllysine + Thiamin diphosphate (R03316, EC 1.2.4.2). Catalysed by 2-oxoglutarate dehydrogenase E1 component: FORC2_2924. Alternatively: 2-Oxoglutarate + Enzyme N6-(lipoyl)lysine <=> [Dihydrolipoyllysine-residue succinyltransferase] S-succinyldihydrolipoyllysine + CO2 (R01700, EC 1.2.4.2). Catalysed by 2-oxoglutarate dehydrogenase E1 component: FORC2_2924.
5. [Dihydrolipoyllysine-residue succinyltransferase] S-succinyldihydrolipoyllysine => Succinyl-CoA + Enzyme N6-(dihydrolipoyl)lysine. Succinyl-CoA + Enzyme N6-(dihydrolipoyl)lysine <=> CoA + [Dihydrolipoyllysine-residue succinyltransferase] S-succinyldihydrolipoyllysine (R02570, EC 2.3.1.61). Catalysed by 2-oxoglutarate dehydrogenase E2 component (dihydrolipoamide succinyltransferase): FORC2_2923.
6. Enzyme N6-(dihydrolipoyl)lysine <=> Enzyme N6-(lipoyl)lysine. Enzyme N6-(dihydrolipoyl)lysine + NAD+ <=> Enzyme N6-(lipoyl)lysine + NADH + H+ (R07618, EC 1.8.1.4). Catalysed by dihydrolipoyl dehydrogenase: FORC2_3400, FORC2_3971.
